One subsystem of AGORA2 Salmonella enterica subsp enterica serovar Enteritidis str LA5, a genome-scale metabolic model of Salmonella enterica subsp enterica serovar Enteritidis str LA5, version 2.01: 23 reactions and 34 genes.

1. 3, 4-Dihydroxyphenylethyleneglycol:NAD+ Oxidoreductase, EC 1.1.1.1
   3,4-Dihydroxymandelaldehyde + proton + Nicotinamide adenine dinucleotide - reduced ⇌ 3,4-Dihydroxyphenylethyleneglycol + Nicotinamide adenine dinucleotide  (cytosol)
   Genes: SELA5_RS22455 or WP_000645184.1 or SELA5_RS13560 or SELA5_RS21360 or WP_000864924.1 or WP_000152558.1

2. 3-Hydroxyphenylacetate,NADH:oxygen oxidoreductase (3-hydroxylating), EC 1.14.13.3
   3-Hydroxyphenylacetate + proton + Nicotinamide adenine dinucleotide - reduced + O2 → (3,4-dihydroxyphenyl)acetate + Water + Nicotinamide adenine dinucleotide  (cytosol)
   Genes: SELA5_RS06165

3. 3,4-dihydroxyphenylacetate 2,3-dioxygenase, EC 1.13.11.15
   (3,4-dihydroxyphenyl)acetate + O2 → 5-Carboxymethyl-2-hydroxymuconate semialdehyde + proton  (cytosol)
   Genes: (SELA5_RS06145 or WP_000516978.1) or (WP_000516978.1 or SELA5_RS06145)

4. 4 carboxy 2 hydroxymuconate 6 semialdehyde dehydrogenase, EC 1.1.1.312
   5-Carboxymethyl-2-hydroxymuconate semialdehyde + Water + Nicotinamide adenine dinucleotide → 5-Carboxymethyl-2-hydroxymuconate + 2 proton + Nicotinamide adenine dinucleotide - reduced  (cytosol)
   Genes: WP_000723529.1 or SELA5_RS06150

5. 5 carboxymethyl 2 hydroxymuconate delta isomerase, EC 5.3.3.10
   5-Carboxymethyl-2-hydroxymuconate ⇌ 5-Carboxy-2-oxohept-3-enedioate  (cytosol)
   Genes: SELA5_RS06140

6. 5 carboxy 2 oxohept 3 enedioate decarboxylation, EC 4.1.1.68
   5-Carboxy-2-oxohept-3-enedioate + proton → 2-Hydroxyhepta-2-4-dienedioate + Carbon dioxide  (cytosol)
   Genes: SELA5_RS06155

7. 2-hydroxyhepta-2,4-diene-1,7-dioate isomerase, EC 4.1.1.68
   2-Hydroxyhepta-2-4-dienedioate ⇌ 2-Oxohept-3-ene-1,7-dioate  (cytosol)
   Genes: WP_000679210.1 or SELA5_RS06155

8. 2-oxo-hept-3-ene-1,7-dioate hydratase, EC 4.2.1.-
   2-Oxohept-3-ene-1,7-dioate + Water → 2,4-Dihydroxyhept-2-enedioate  (cytosol)
   Genes: SELA5_RS06135 or WP_000884796.1

9. 2,4-dihydroxyhept-2-ene-1,7-dioic acid aldolase, EC 4.1.2.52
   2,4-Dihydroxyhept-2-enedioate → Pyruvate + Succinic semialdehyde  (cytosol)
   Genes: SELA5_RS06130

10. 4- (2-Aminoethyl)-1, 2-Benzenediol:Oxygen Oxidoreductase (Deaminating) (Flavin-Containing), EC 1.4.3.21, 1.4.3.4, 1.4.9.2, 1.4.99.4
   Dopamine + Water + O2 → 3,4-Dihydroxyphenylacetaldehyde + Hydrogen peroxide + Ammonium  (cytosol)
   Genes: WP_001094307.1

11. Gentisate:oxygen 1,2-oxidoreductase (decyclizing)
   2,5-dihydroxybenzoate + O2 ⇌ proton + Maleylpyruvate  (cytosol)
   Genes: WP_000273022.1 or SELA5_RS07760

12. 3-Maleylpyruvate cis-trans-isomerase
   Maleylpyruvate ⇌ 3-Fumarylpyruvate  (cytosol)
   Genes: WP_000861341.1 or WP_000969434.1

13. Arogenate dehydrogenase (NAD+), EC 1.3.1.43
   L-Arogenate + Nicotinamide adenine dinucleotide ⇌ Carbon dioxide + Nicotinamide adenine dinucleotide - reduced + L-tyrosine  (cytosol)
   Genes: 1147754.3.1484_10_23.peg

14. 2-iminoacetate synthase
   S-Adenosyl-L-methionine + Nicotinamide adenine dinucleotide phosphate - reduced + L-tyrosine ⇌ 5-Deoxyadenosine + proton + Iminoglycine + L-methionine + Nicotinamide adenine dinucleotide phosphate + p-Cresol  (cytosol)
   Genes: 1147754.3.2129.peg

15. Tyrosine Transaminase, EC 2.6.1.1, 2.6.1.5, 2.6.1.57, 2.6.1.9
   2-Oxoglutarate + L-tyrosine ⇌ 3-(4-hydroxyphenyl)pyruvate + L-glutamate  (cytosol)
   Genes: 1147754.3.1421_21.peg or 1147754.3.1660_20.peg or 1147754.3.2363_21.peg or 1147754.3.2496_16.peg or 1147754.3.3948_21.peg or 1147754.3.4513_21.peg

16. 4-Hydroxyphenylpyruvate:oxygen oxidoreductase (decarboxylating)
   2 3-(4-hydroxyphenyl)pyruvate + O2 → 2 4-hydroxyphenylacetate + 2 Carbon dioxide  (cytosol)
   Genes: WP_000815309.1

17. 4-hydroxyphenylacetate,nadh[c]:oxygen oxidoreductase (3-hydroxylating), EC 1.14.13.3
   4-hydroxyphenylacetate + proton + Nicotinamide adenine dinucleotide - reduced + O2 → (3,4-dihydroxyphenyl)acetate + Water + Nicotinamide adenine dinucleotide  (cytosol)
   Genes: SELA5_RS06165

18. Methylamine Oxidase, EC 1.4.3.6
   Water + methylammonium + O2 → formaldehyde + Hydrogen peroxide + Ammonium  (cytosol)
   Genes: WP_001094307.1

19. prephenate dehydrogenase, EC 1.3.1.12
   Nicotinamide adenine dinucleotide + Prephenate → 3-(4-hydroxyphenyl)pyruvate + Carbon dioxide + Nicotinamide adenine dinucleotide - reduced  (cytosol)
   Genes: 1147754.3.1484_10_23.peg

20. PrephenateNADP+ oxidoreductase(decarboxylating), EC 1.3.1.13
   Nicotinamide adenine dinucleotide phosphate + Prephenate → 3-(4-hydroxyphenyl)pyruvate + Carbon dioxide + Nicotinamide adenine dinucleotide phosphate - reduced  (cytosol)
   Genes: SELA5_RS07430

21. ATP:[protein]-L-tyrosine O-phosphotransferase (receptor-type)
   ATP + proton + Protein tyrosine ⇌ Protein Tyrosine Phosphate + ADP  (cytosol)
   Genes: WP_001145332.1

22. Catechol O-Methyltransferase, EC 2.1.1.6
   S-Adenosyl-L-methionine + Tyramine → N-methyltyraminium + S-Adenosyl-L-homocysteine + proton  (cytosol)
   Genes: SELA5_RS08515

23. Tyramine:Oxygen Oxidoreductase (Deaminating) (Flavin-Containing) (Cytosol), EC 1.4.3.21, 1.4.3.4, 1.4.9.2, 1.4.99.4
   Water + O2 + Tyramine → (4-hydroxyphenyl)acetaldehyde + Hydrogen peroxide + Ammonium  (cytosol)
   Genes: WP_001094307.1

Genes: 1147754.3.2129.peg, SELA5_RS22455, WP_000645184.1, SELA5_RS13560, SELA5_RS21360, WP_000864924.1, WP_000152558.1, WP_000815309.1, SELA5_RS06165, WP_001094307.1, WP_000723529.1, SELA5_RS06150, SELA5_RS06155, SELA5_RS06140, SELA5_RS06130, SELA5_RS06145, WP_000516978.1, WP_000273022.1, SELA5_RS07760, WP_000679210.1, 1147754.3.1484_10_23.peg, WP_000861341.1, WP_000969434.1, SELA5_RS06135, WP_000884796.1, SELA5_RS07430, WP_001145332.1, SELA5_RS08515, 1147754.3.1421_21.peg, 1147754.3.1660_20.peg, 1147754.3.2363_21.peg, 1147754.3.2496_16.peg, 1147754.3.3948_21.peg, 1147754.3.4513_21.peg

Subsystem: Tyrosine metabolism